# Homologous recombination - Aeromonas sp. ASNIH3
KEGG pathway aea03440
Organism: Aeromonas sp. ASNIH3 (Prokaryotes > Bacteria > other Gammaproteobacteria > Aeromonas)
Projected from a reference pathway through KEGG orthologs, so not all of it need apply to this organism.
Class: Genetic Information Processing > Replication and repair

Homologous recombination (HR) is essential for the accurate repair of DNA double-strand breaks (DSBs), potentially lethal lesions. HR takes place in the late S-G2 phase of the cell cycle and involves the generation of a single-stranded region of DNA, followed by strand invasion, formation of a Holliday junction, DNA synthesis using the intact strand as a template, branch migration and resolution. It is investigated that RecA/Rad51 family proteins play a central role. The breast cancer susceptibility protein Brca2 and the RecQ helicase BLM (Bloom syndrome mutated) are tumor suppressors that maintain genome integrity, at least in part, through HR.

Genes:
- C2U39_05435: single-stranded-DNA-specific exonuclease RecJ [K07462; EC 3.1.-.-]
- C2U39_02035: single-stranded DNA-binding protein [K03111]
- C2U39_15365: single-stranded DNA-binding protein [K03111]
- C2U39_23625: single-stranded DNA-binding protein [K03111]
- C2U39_22240: DNA replication and repair protein RecF [K03629]
- recO (C2U39_03680): DNA repair protein RecO [K03584]
- C2U39_09025: recombination protein RecR [K06187]
- recA (C2U39_19700): recombinase RecA [K03553]
- C2U39_21160: DNA polymerase I [K02335; EC 2.7.7.7]
- C2U39_18670: Holliday junction branch migration protein RuvA [K03550]
- C2U39_18665: Holliday junction branch migration DNA helicase RuvB [K03551; EC 5.6.2.4]
- C2U39_16005: crossover junction endodeoxyribonuclease RuvC [K01159; EC 3.1.21.10]
- C2U39_00650: ATP-dependent DNA helicase RecG [K03655; EC 5.6.2.4]
- C2U39_05995: ATP-dependent DNA helicase RecG [K03655; EC 5.6.2.4]
- recB (C2U39_19950): exodeoxyribonuclease V subunit beta [K03582; EC 3.1.11.5]
- recC (C2U39_19955): exodeoxyribonuclease V subunit gamma [K03583; EC 3.1.11.5]
- C2U39_19945: exodeoxyribonuclease V subunit alpha [K03581; EC 3.1.11.5]
- C2U39_16510: DNA polymerase III subunit alpha [K02337; EC 2.7.7.7]
- C2U39_22235: DNA polymerase III subunit beta [K02338; EC 2.7.7.7]
- C2U39_10680: DNA polymerase III subunit gamma/tau [K02343; EC 2.7.7.7]
- holA (C2U39_05520): DNA polymerase III subunit delta [K02340; EC 2.7.7.7]
- holB (C2U39_10955): DNA polymerase III subunit delta' [K02341; EC 2.7.7.7]
- C2U39_07380: DNA polymerase III subunit epsilon [K02342; EC 2.7.7.7]
- C2U39_09860: 3'-5' exonuclease [K02342; EC 2.7.7.7]
- C2U39_18685: 3'-5' exonuclease [K02342; EC 2.7.7.7]
- C2U39_22870: 3'-5' exonuclease [K02342; EC 2.7.7.7]
- C2U39_24010: 3'-5' exonuclease [K02342; EC 2.7.7.7]
- C2U39_19625: DNA polymerase III subunit chi [K02339; EC 2.7.7.7]
- C2U39_18365: hypothetical protein [K02344; EC 2.7.7.7]
- C2U39_20880: primosomal protein N' [K04066; EC 5.6.2.4]
- C2U39_04220: hypothetical protein [K02317]
